AGORA2 Staphylococcus aureus subsp aureus CIG1612: ROS detoxification
Organism: Staphylococcus aureus subsp aureus CIG1612
3 reactions and 8 genes.

1. Superoxide Dismutase (SPODM), EC 1.15.1.1
   2 H+ + 2 superoxide -> Hydrogen peroxide + O2  (cytosol)
   Genes: (DH51_RS15010 or DH51_RS06830) or (DH51_RS15010 or DH51_RS06830)
   KEGG R00275; MetaNetX MNXR104498

2. hydrogen peroxide reductase (thioredoxin) (THIORDXi), EC 1.11.1.7
   Hydrogen peroxide + Reduced thioredoxin -> 2 H2O + Oxidized thioredoxin  (cytosol)
   Genes: DH51_RS11035 or DH51_RS11000 or DH51_RS05645 or DH51_RS17045 or DH51_RS12390
   MetaNetX MNXR84323

3. Hydrogen-Peroxide:Hydrogen-Peroxide Oxidoreductase Ec:1.11.1.6 (r0010)
   2 Hydrogen peroxide -> 2 H2O + O2  (cytosol)
   Genes: DH51_RS13515
   MetaNetX MNXR1045